Glucosinolate biosynthesis in Deinococcus gobiensis (strain DSM 21396 / JCM 16679 / CGMCC 1.7299 / I-0)
Subsystem of Path2Models BMID000000142290, a genome-scale metabolic model of Deinococcus gobiensis (strain DSM 21396 / JCM 16679 / CGMCC 1.7299 / I-0). It holds 3 reactions and 2 genes.
The model assigns no subsystems; reactions are grouped by the KEGG pathway of their KEGG reaction, so a group may be only a fragment of its pathway. Arrows are two-way because the pipeline did not curate directions.

1. L-Valine:2-oxoglutarate aminotransferase (MNXR32586_i), EC 2.6.1.42, 2.6.1.6
   3-methyl-2-oxobutanoate + L-glutamate <-> L-valine zwitterion + 2-oxoglutarate  (intracellular)
   Genes: DGo_CA1442 or DGo_CA2729

2. L-Isoleucine:2-oxoglutarate aminotransferase (MNXR31743_i), EC 2.6.1.42, 2.6.1.67
   2-oxoglutarate + L-isoleucine zwitterion <-> (S)-3-methyl-2-oxovalerate + L-glutamate  (intracellular)
   Genes: DGo_CA1442 or DGo_CA2729

3. L-Leucine:2-oxoglutarate aminotransferase (MNXR31792_i), EC 2.6.1.42, 2.6.1.6, 2.6.1.67
   4-methyl-2-oxopentanoate + L-glutamate <-> L-leucine zwitterion + 2-oxoglutarate  (intracellular)
   Genes: DGo_CA1442 or DGo_CA2729